Pathway: Lipoic acid metabolism - Pseudomonas putida GB-1
KEGG pathway ppg00785
Organism: Pseudomonas putida GB-1 (Prokaryotes > Bacteria > other Gammaproteobacteria > Pseudomonas)
Genes are placed on KEGG's reference pathway by orthology. The organism may not use every step.
Class: Metabolism > Metabolism of cofactors and vitamins

Pyruvate oxidation, pyruvate => acetyl-CoA (module M00307, complete in this genome)
(1) Pyruvate + Thiamin diphosphate => 2-(alpha-Hydroxyethyl)thiamine diphosphate. Pyruvate + Thiamin diphosphate <=> 2-(alpha-Hydroxyethyl)thiamine diphosphate + CO2 (R00014, EC 1.2.4.1). Catalysed by pyruvate dehydrogenase E1 component: PputGB1_0367.
(2) 2-(alpha-Hydroxyethyl)thiamine diphosphate + Enzyme N6-(lipoyl)lysine <=> [Dihydrolipoyllysine-residue acetyltransferase] S-acetyldihydrolipoyllysine + Thiamin diphosphate (R03270, EC 1.2.4.1). Catalysed by pyruvate dehydrogenase E1 component: PputGB1_0367.
(3) [Dihydrolipoyllysine-residue acetyltransferase] S-acetyldihydrolipoyllysine => Acetyl-CoA + Enzyme N6-(dihydrolipoyl)lysine. Acetyl-CoA + Enzyme N6-(dihydrolipoyl)lysine <=> CoA + [Dihydrolipoyllysine-residue acetyltransferase] S-acetyldihydrolipoyllysine (R02569, EC 2.3.1.12). Catalysed by pyruvate dehydrogenase E2 component (dihydrolipoyllysine-residue acetyltransferase): PputGB1_0366, PputGB1_0598.
  Alternative to steps 1-3: Pyruvate => Acetyl-CoA. Pyruvate + CoA + NAD+ <=> Acetyl-CoA + CO2 + NADH + H+ (R00209, EC 1.2.1.104). Catalysed by pyruvate dehydrogenase E1 component: PputGB1_0367; dihydrolipoyl dehydrogenase: PputGB1_3758, PputGB1_3965, PputGB1_5416; pyruvate dehydrogenase E2 component (dihydrolipoyllysine-residue acetyltransferase): PputGB1_0366, PputGB1_0598.
(4) Enzyme N6-(dihydrolipoyl)lysine <=> Enzyme N6-(lipoyl)lysine. Enzyme N6-(dihydrolipoyl)lysine + NAD+ <=> Enzyme N6-(lipoyl)lysine + NADH + H+ (R07618, EC 1.8.1.4). Catalysed by dihydrolipoyl dehydrogenase: PputGB1_3758, PputGB1_3965, PputGB1_5416.

Lipoic acid biosynthesis, plants and bacteria, octanoyl-ACP => dihydrolipoyl-E2/H (module M00881, complete in this genome)
(1) Octanoyl-[acp] => [Lipoyl-carrier protein E2]-N6-octanoyl-L-lysine. Octanoyl-[acp] + Lipoyl-carrier protein E2 <=> [Lipoyl-carrier protein E2]-N6-octanoyl-L-lysine + Acyl-carrier protein (R12427, EC 2.3.1.181). Catalysed by lipoyl(octanoyl) transferase: PputGB1_4854.
(2) [Lipoyl-carrier protein E2]-N6-octanoyl-L-lysine => Enzyme N6-(dihydrolipoyl)lysine. [Lipoyl-carrier protein E2]-N6-octanoyl-L-lysine + [Fe-S] cluster scaffold protein carrying a [4Fe-4S]2+ cluster + 2 S-Adenosyl-L-methionine + 2 Reduced [2Fe-2S] ferredoxin + 8 H+ <=> Enzyme N6-(dihydrolipoyl)lysine + [Fe-S] cluster scaffold protein + 2 Hydrogen sulfide + 4 Fe2+ + 2 L-Methionine + 2 5'-Deoxyadenosine + 2 Oxidized [2Fe-2S] ferredoxin (R12423, EC 2.8.1.8). Catalysed by lipoyl synthase: PputGB1_4853, PputGB1_3093.
(3) From the substrate of step 1: Octanoyl-[acp] => [Glycine cleavage system H]-N6-octanoyl-L-lysine. Octanoyl-[acp] + Glycine cleavage system H <=> [Glycine cleavage system H]-N6-octanoyl-L-lysine + Acyl-carrier protein (R12428, EC 2.3.1.181). Catalysed by lipoyl(octanoyl) transferase: PputGB1_4854.
(4) [Glycine cleavage system H]-N6-octanoyl-L-lysine => Dihydrolipoylprotein. [Glycine cleavage system H]-N6-octanoyl-L-lysine + [Fe-S] cluster scaffold protein carrying a [4Fe-4S]2+ cluster + 2 S-Adenosyl-L-methionine + 2 Reduced [2Fe-2S] ferredoxin + 8 H+ <=> Dihydrolipoylprotein + [Fe-S] cluster scaffold protein + 2 Hydrogen sulfide + 4 Fe2+ + 2 L-Methionine + 2 5'-Deoxyadenosine + 2 Oxidized [2Fe-2S] ferredoxin (R12424, EC 2.8.1.8). Catalysed by lipoyl synthase: PputGB1_4853, PputGB1_3093.

Glycine cleavage system (module M00621, complete in this genome)
(1) Glycine + Lipoylprotein <=> [Protein]-S8-aminomethyldihydrolipoyllysine + CO2 (R03425, EC 1.4.4.2). Catalysed by glycine cleavage system P protein (glycine dehydrogenase): PputGB1_0993, PputGB1_3095, PputGB1_5252.
(2) [Protein]-S8-aminomethyldihydrolipoyllysine + Tetrahydrofolate <=> Dihydrolipoylprotein + 5,10-Methylenetetrahydrofolate + Ammonia (R04125, EC 2.1.2.10). Catalysed by glycine cleavage system T protein (aminomethyltransferase): PputGB1_5254, PputGB1_0991.
(3) Dihydrolipoylprotein <=> Lipoylprotein. Dihydrolipoylprotein + NAD+ <=> Lipoylprotein + NADH + H+ (R03815, EC 1.8.1.4). Catalysed by dihydrolipoyl dehydrogenase: PputGB1_3758, PputGB1_3965, PputGB1_5416.
(4) From the substrate of step 2: Glycine + Tetrahydrofolate => Ammonia + 5,10-Methylenetetrahydrofolate. Glycine + Tetrahydrofolate + NAD+ <=> 5,10-Methylenetetrahydrofolate + Ammonia + CO2 + NADH + H+ (R01221, EC 1.4.1.27). Catalysed by glycine cleavage system P protein (glycine dehydrogenase): PputGB1_0993, PputGB1_3095, PputGB1_5252; dihydrolipoyl dehydrogenase: PputGB1_3758, PputGB1_3965, PputGB1_5416; glycine cleavage system T protein (aminomethyltransferase): PputGB1_5254, PputGB1_0991; glycine cleavage system H protein: PputGB1_5253, PputGB1_0994, PputGB1_3096.

Further reactions
  Links Enzyme N6-(dihydrolipoyl)lysine + 2-Methylpropanoyl-CoA and [Dihydrolipoyllysine-residue (2-methylpropanoyl)transferase] S-(2-methylpropanoyl)dihydrolipoyllysine. 2-Methylpropanoyl-CoA + Enzyme N6-(dihydrolipoyl)lysine <=> CoA + [Dihydrolipoyllysine-residue (2-methylpropanoyl)transferase] S-(2-methylpropanoyl)dihydrolipoyllysine (R02662, EC 2.3.1.168). Catalysed by 2-oxoisovalerate dehydrogenase E2 component (dihydrolipoyl transacylase): PputGB1_3964.
  Links Enzyme N6-(dihydrolipoyl)lysine + (S)-2-Methylbutanoyl-CoA and [Dihydrolipoyllysine-residue (2-methylpropanoyl)transferase] S-(2-methylbutanoyl)dihydrolipoyllysine. (S)-2-Methylbutanoyl-CoA + Enzyme N6-(dihydrolipoyl)lysine <=> CoA + [Dihydrolipoyllysine-residue (2-methylpropanoyl)transferase] S-(2-methylbutanoyl)dihydrolipoyllysine (R03174, EC 2.3.1.168). Catalysed by 2-oxoisovalerate dehydrogenase E2 component (dihydrolipoyl transacylase): PputGB1_3964.
  Links Enzyme N6-(dihydrolipoyl)lysine + 3-Methylbutanoyl-CoA and [Dihydrolipoyllysine-residue (2-methylpropanoyl)transferase] S-(3-methylbutanoyl)dihydrolipoyllysine. 3-Methylbutanoyl-CoA + Enzyme N6-(dihydrolipoyl)lysine <=> CoA + [Dihydrolipoyllysine-residue (2-methylpropanoyl)transferase] S-(3-methylbutanoyl)dihydrolipoyllysine (R04097, EC 2.3.1.168). Catalysed by 2-oxoisovalerate dehydrogenase E2 component (dihydrolipoyl transacylase): PputGB1_3964.
  2-Oxoglutarate + Thiamin diphosphate => 3-Carboxy-1-hydroxypropyl-ThPP. 2-Oxoglutarate + Thiamin diphosphate <=> 3-Carboxy-1-hydroxypropyl-ThPP + CO2 (R00621, EC 1.2.4.2). Catalysed by 2-oxoglutarate dehydrogenase E1 component: PputGB1_3760.
  3-Carboxy-1-hydroxypropyl-ThPP + Enzyme N6-(lipoyl)lysine <=> [Dihydrolipoyllysine-residue succinyltransferase] S-succinyldihydrolipoyllysine + Thiamin diphosphate (R03316, EC 1.2.4.2). Catalysed by 2-oxoglutarate dehydrogenase E1 component: PputGB1_3760.
  Links Thiamin diphosphate + 3-Methyl-2-oxobutanoic acid and 2-Methyl-1-hydroxypropyl-ThPP. 3-Methyl-2-oxobutanoic acid + Thiamin diphosphate <=> 2-Methyl-1-hydroxypropyl-ThPP + CO2 (R07599, EC 1.2.4.4). Catalysed by 2-oxoisovalerate dehydrogenase E1 component subunit alpha: PputGB1_3962; 2-oxoisovalerate dehydrogenase E1 component subunit beta: PputGB1_3963.
  Links 2-Methyl-1-hydroxypropyl-ThPP + Enzyme N6-(lipoyl)lysine and Thiamin diphosphate + [Dihydrolipoyllysine-residue (2-methylpropanoyl)transferase] S-(2-methylpropanoyl)dihydrolipoyllysine. 2-Methyl-1-hydroxypropyl-ThPP + Enzyme N6-(lipoyl)lysine <=> [Dihydrolipoyllysine-residue (2-methylpropanoyl)transferase] S-(2-methylpropanoyl)dihydrolipoyllysine + Thiamin diphosphate (R07600, EC 1.2.4.4). Catalysed by 2-oxoisovalerate dehydrogenase E1 component subunit alpha: PputGB1_3962; 2-oxoisovalerate dehydrogenase E1 component subunit beta: PputGB1_3963.
  Links Thiamin diphosphate + 4-Methyl-2-oxopentanoate and 3-Methyl-1-hydroxybutyl-ThPP. 4-Methyl-2-oxopentanoate + Thiamin diphosphate <=> 3-Methyl-1-hydroxybutyl-ThPP + CO2 (R07601, EC 1.2.4.4). Catalysed by 2-oxoisovalerate dehydrogenase E1 component subunit alpha: PputGB1_3962; 2-oxoisovalerate dehydrogenase E1 component subunit beta: PputGB1_3963.
  Links 3-Methyl-1-hydroxybutyl-ThPP + Enzyme N6-(lipoyl)lysine and Thiamin diphosphate + [Dihydrolipoyllysine-residue (2-methylpropanoyl)transferase] S-(3-methylbutanoyl)dihydrolipoyllysine. 3-Methyl-1-hydroxybutyl-ThPP + Enzyme N6-(lipoyl)lysine <=> [Dihydrolipoyllysine-residue (2-methylpropanoyl)transferase] S-(3-methylbutanoyl)dihydrolipoyllysine + Thiamin diphosphate (R07602, EC 1.2.4.4). Catalysed by 2-oxoisovalerate dehydrogenase E1 component subunit alpha: PputGB1_3962; 2-oxoisovalerate dehydrogenase E1 component subunit beta: PputGB1_3963.
  Links Thiamin diphosphate + (S)-3-Methyl-2-oxopentanoic acid and 2-Methyl-1-hydroxybutyl-ThPP. (S)-3-Methyl-2-oxopentanoic acid + Thiamin diphosphate <=> 2-Methyl-1-hydroxybutyl-ThPP + CO2 (R07603, EC 1.2.4.4). Catalysed by 2-oxoisovalerate dehydrogenase E1 component subunit alpha: PputGB1_3962; 2-oxoisovalerate dehydrogenase E1 component subunit beta: PputGB1_3963.
  Links 2-Methyl-1-hydroxybutyl-ThPP + Enzyme N6-(lipoyl)lysine and Thiamin diphosphate + [Dihydrolipoyllysine-residue (2-methylpropanoyl)transferase] S-(2-methylbutanoyl)dihydrolipoyllysine. 2-Methyl-1-hydroxybutyl-ThPP + Enzyme N6-(lipoyl)lysine <=> [Dihydrolipoyllysine-residue (2-methylpropanoyl)transferase] S-(2-methylbutanoyl)dihydrolipoyllysine + Thiamin diphosphate (R07604, EC 1.2.4.4). Catalysed by 2-oxoisovalerate dehydrogenase E1 component subunit alpha: PputGB1_3962; 2-oxoisovalerate dehydrogenase E1 component subunit beta: PputGB1_3963.
  [Dihydrolipoyllysine-residue succinyltransferase] S-glutaryldihydrolipoyllysine => Enzyme N6-(dihydrolipoyl)lysine + Glutaryl-CoA. Glutaryl-CoA + Enzyme N6-(dihydrolipoyl)lysine <=> CoA + [Dihydrolipoyllysine-residue succinyltransferase] S-glutaryldihydrolipoyllysine (R02571, EC 2.3.1.61). Catalysed by 2-oxoglutarate dehydrogenase E2 component (dihydrolipoamide succinyltransferase): PputGB1_3759.
  [Dihydrolipoyllysine-residue succinyltransferase] S-succinyldihydrolipoyllysine => Succinyl-CoA + Enzyme N6-(dihydrolipoyl)lysine. Succinyl-CoA + Enzyme N6-(dihydrolipoyl)lysine <=> CoA + [Dihydrolipoyllysine-residue succinyltransferase] S-succinyldihydrolipoyllysine (R02570, EC 2.3.1.61). Catalysed by 2-oxoglutarate dehydrogenase E2 component (dihydrolipoamide succinyltransferase): PputGB1_3759.

Modules complete in this genome
  Glycine cleavage system (M00621)
  Pyruvate oxidation, pyruvate => acetyl-CoA (M00307)
  Lipoic acid biosynthesis, plants and bacteria, octanoyl-ACP => dihydrolipoyl-E2/H (M00881)
